Cardiolipin Biosynthesis CL(i-13:0/14:0/a-15:0/i-22:0) (SMP0677312)

Organism: Rattus norvegicus
Category: Metabolite Pathway / Metabolic
Propagated by homology from SMP0231466

Description:
Cardiolipin (CL) is an important component of the inner mitochondrial membrane where it constitutes about 20% of the total lipid composition. It is essential for the optimal function of numerous enzymes that are involved in mitochondrial energy metabolism (Wikipedia). Cardiolipin biosynthesis occurs mainly in the mitochondria, but there also exists an alternative synthesis route for CDP-diacylglycerol that takes place in the endoplasmic reticulum. This second route may supplement this pathway. All membrane-localized enzymes are coloured dark green in the image. First, dihydroxyacetone phosphate (or glycerone phosphate) from glycolysis is used by the cytosolic enzyme glycerol-3-phosphate dehydrogenase [NAD(+)] to synthesize sn-glycerol 3-phosphate. Second, the mitochondrial outer membrane enzyme glycerol-3-phosphate acyltransferase esterifies an acyl-group to the sn-1 position of sn-glycerol 3-phosphate to form 1-acyl-sn-glycerol 3-phosphate (lysophosphatidic acid or LPA). Third, the enzyme 1-acyl-sn-glycerol-3-phosphate acyltransferase converts LPA into phosphatidic acid (PA or 1,2-diacyl-sn-glycerol 3-phosphate) by esterifying an acyl-group to the sn-2 position of the glycerol backbone. PA is then transferred to the inner mitochondrial membrane to continue cardiolipin synthesis. Fourth, magnesium-dependent phosphatidate cytidylyltransferase catalyzes the conversion of PA into CDP-diacylglycerol. Fifth, CDP-diacylglycerol--glycerol-3-phosphate 3-phosphatidyltransferase synthesizes phosphatidylglycerophosphate (PGP). Sixth, phosphatidylglycerophosphatase and protein-tyrosine phosphatase dephosphorylates PGP to form phosphatidylglycerol (PG). Last, cardiolipin synthase catalyzes the synthesis of cardiolipin by transferring a phosphatidyl group from a second CDP-diacylglycerol to PG. It requires a divalent metal cation cofactor.

References:
PMID 15057822, PMID 22673903, PMID 15489334, PMID 15632090